Reactions with no subsystem in Neurospora crassa OR74A (part 3 of 4)
Subsystem of iJDZ836_M (Fxe/biomodels), a genome-scale metabolic model of Neurospora crassa OR74A. It holds 1091 reactions and 657 genes.

503. RXN2T-258
   glycerol 1-arachidate + H2O => arachidate + glycerol + H+  (cytosol)
   Genes: NCU06700

504. RXN2T-234
   1-20:0-2-18:0-diacylglycerol + H2O => arachidate + glycerol 1-stearate + H+  (cytosol)

505. RXN2T-358
   1-16:0-2-18:2-phosphatidate + 1-20:0-2-18:0-diacylglycerol <=> 1-linoleyl-2-lyso-phosphatidate + 1-16:0-2-18:0-3-20:0-triacylglycerol  (cytosol)
   Genes: NCU02416

506. RXN2T-295
   linoleoyl-CoA + 1-linoleyl-2-lyso-phosphatidate => CoA + 1-18:1-2-18:3-phosphatidate  (cytosol)
   Genes: NCU00168 or NCU07741 or NCU06194

507. RXN2T-287
   1-linoleyl-2-lyso-phosphatidate + palmitoyl-CoA => CoA + 1-16:0-2-18:2-phosphatidate  (cytosol)
   Genes: NCU00168 or NCU07741 or NCU06194

508. RXN2T-436
   1-16:0-2-18:2-phosphatidate + 1-16:0-2-18:1-diacylglycerol <=> 1-palmitoylglycerol 3-phosphate + 1-16:0-2-18:1-3-18:2-triacylglycerol  (cytosol)
   Genes: NCU02416

509. RXN2T-292
   1-palmitoylglycerol 3-phosphate + linoleneoyl-CoA => CoA + 1-18:3-2-16:0-phosphatidate  (cytosol)
   Genes: NCU00168 or NCU07741 or NCU06194

510. RXN2T-283
   1-palmitoylglycerol 3-phosphate + stearoyl-CoA => CoA + 1-16:0-2-18:0-phosphatidate  (cytosol)
   Genes: NCU00168 or NCU07741 or NCU06194

511. RXN2T-296
   1-palmitoylglycerol 3-phosphate + linoleoyl-CoA => CoA + 1-16:0-2-18:2-phosphatidate  (cytosol)
   Genes: NCU00168 or NCU07741 or NCU06194

512. RXN2T-376
   1-18:3-2-16:0-diacylglycerol + 1-20:0-2-18:0-phosphatidate <=> 1-16:0-2-18:1-3-18:2-triacylglycerol + 1-arachadoylglycerol 3-phosphate  (cytosol)
   Genes: NCU02416

513. RXN2T-437
   1-16:0-2-18:1-diacylglycerol + 1-20:0-2-18:0-phosphatidate <=> 1-arachadoylglycerol 3-phosphate + 1-16:0-2-18:0-3-18:1-triacylglycerol  (cytosol)
   Genes: NCU02416

514. RXN2T-219
   1-16:0-2-18:0-3-18:1-triacylglycerol + H2O => 1-18:0-2-18:1-diacylglycerol + palmitate + H+  (cytosol)
   Genes: NCU03325 or NCU10506 or NCU00761

515. RXN2T-325
   1-18:0-2-18:1-diacylglycerol + palmitoyl-CoA => CoA + 1-16:0-2-18:0-3-18:1-triacylglycerol  (cytosol)
   Genes: NCU02665

516. RXN2T-218
   1-16:0-2-18:0-3-18:1-triacylglycerol + H2O => 1-16:0-2-18:0-diacylglycerol + oleate + H+  (cytosol)
   Genes: NCU03325 or NCU10506 or NCU00761

517. RXN2T-241
   1-16:0-2-18:0-diacylglycerol + H2O => glycerol 1-palmitate + H+ + stearate  (cytosol)

518. RXN2T-327
   linoleneoyl-CoA + 1-16:0-2-18:0-diacylglycerol => CoA + 1-16:0-2-18:1-3-18:2-triacylglycerol  (cytosol)
   Genes: NCU02665

519. RXN2T-338
   1-16:0-2-18:0-diacylglycerol + oleoyl-CoA => CoA + 1-16:0-2-18:0-3-18:1-triacylglycerol  (cytosol)
   Genes: NCU02665

520. RXN2T-220
   1-16:0-2-18:0-3-18:1-triacylglycerol + H2O => 1-16:0-2-18:1-diacylglycerol + H+ + stearate  (cytosol)
   Genes: NCU03325 or NCU10506 or NCU00761

521. RXN2T-137
   1-16:0-2-18:1-phosphatidylinositol <=> D-myo-inositol 1,2-cyclic phosphate + 1-16:0-2-18:1-diacylglycerol  (cytosol)
   Genes: NCU09135 or NCU08982

522. RXN2T-264
   CDP-choline + 1-16:0-2-18:1-diacylglycerol => CMP + 1-16:0-2-18:1-phosphatidylcholine + H+  (cytosol)
   Genes: NCU01993 or NCU03223

523. RXN2T-183
   1-16:0-2-18:1-phosphatidylcholine + H2O => choline + 1-16:0-2-18:1-phosphatidate + H+  (cytosol)
   Genes: NCU06342 or NCU10400 or NCU03955

524. RXN2T-191
   1-16:0-2-18:1-phosphatidate + H2O => 1-16:0-2-18:1-diacylglycerol + phosphate  (cytosol)
   Genes: NCU09692

525. RXN2T-330
   linoleneoyl-CoA + 1-16:0-2-18:1-diacylglycerol => CoA + 1-16:0-2-18:1-3-18:3-triacylglycerol  (cytosol)
   Genes: NCU02665

526. RXN2T-256
   1-16:0-2-18:1-diacylglycerol + H2O => mono-olein + palmitate + H+  (cytosol)

527. RXN-9623
   ATP + CoA + palmitate => AMP + palmitoyl-CoA + diphosphate  (cytosol)
   Genes: NCU04380 or NCU01654 or NCU06063

528. RXN2T-323
   1-18:3-2-18:0-diacylglycerol + palmitoyl-CoA => CoA + 1-16:0-2-18:1-3-18:2-triacylglycerol  (cytosol)
   Genes: NCU02665

529. RXN2T-310
   sn-glycerol-3-phosphate + palmitoyl-CoA => 1-palmitoylglycerol 3-phosphate + CoA  (cytosol)
   Genes: NCU05985 or NCU11282

530. RXN-9543
   malonyl-CoA + palmitoyl-CoA + H+ => CO2 + CoA + 3-oxo-stearoyl-CoA  (cytosol)

531. RXN-9544
   3-oxo-stearoyl-CoA + NADPH + H+ => 3-hydroxy-stearoyl-CoA + NADP+  (cytosol)

532. RXN-9545
   3-hydroxy-stearoyl-CoA => trans-2,3-stearoyl-CoA + H2O  (cytosol)

533. RXN2T-457
   trans-2,3-stearoyl-CoA + NADPH <=> NADP+ + oleoyl-CoA + H+  (cytosol)
   Genes: NCU00655

534. RXN2T-298
   1-linoleneoyl-2-lyso-phosphatidate + oleoyl-CoA => CoA + 1-18:1-2-18:3-phosphatidate  (cytosol)
   Genes: NCU00168 or NCU07741 or NCU06194

535. RXN2T-278
   oleoyl-CoA + sphingosine => CoA + sphing-4-enine-18:1-ceramide + H+  (cytosol)
   Genes: NCU00008 or NCU02468

536. RXN2T-339
   1-16:0-2-18:2-diacylglycerol + oleoyl-CoA => CoA + 1-16:0-2-18:1-3-18:2-triacylglycerol  (cytosol)
   Genes: NCU02665

537. RXN2T-200
   oleoyl-CoA + H2O => CoA + oleate + H+  (cytosol)
   Genes: NCU00580

538. RXN-9666
   oleoyl-CoA + H2O => CoA + oleate + H+  (cytosol)
   Genes: NCU00580

539. RXN-9601
   NADH + oleoyl-CoA + oxygen + H+ => linoleoyl-CoA + NAD+ + 2 H2O  (cytosol)
   Genes: ods [NCU02209] or NCU09497

540. RXN2T-304
   linoleoyl-CoA + 1-oleyl-2-lyso-phosphatidate => CoA + 1-18:1-2-18:2-phosphatidate  (cytosol)
   Genes: NCU00168 or NCU07741 or NCU06194

541. RXN2T-312
   linoleoyl-CoA + sn-glycerol-3-phosphate => CoA + 1-linoleyl-2-lyso-phosphatidate  (cytosol)
   Genes: NCU05985 or NCU11282

542. RXN2T-282
   1-linoleyl-2-lyso-phosphatidate + stearoyl-CoA => CoA + 1-18:1-2-18:1-phosphatidate  (cytosol)
   Genes: NCU00168 or NCU07741 or NCU06194

543. RXN2T-291
   linoleneoyl-CoA + 1-linoleyl-2-lyso-phosphatidate => CoA + 1-18:2-2-18:3-phosphatidate  (cytosol)
   Genes: NCU00168 or NCU07741 or NCU06194

544. RXN2T-378
   1-18:0-2-20:4-phosphatidate + 1-18:3-2-16:0-diacylglycerol <=> 1-linoleyl-2-lyso-phosphatidate + 1-18:0-2-18:1-3-18:3-triacylglycerol  (cytosol)
   Genes: NCU02416

545. RXN2T-209
   1-18:0-2-18:1-3-18:3-triacylglycerol + H2O => 1-18:3-2-18:0-diacylglycerol + oleate + H+  (cytosol)
   Genes: NCU03325 or NCU10506 or NCU00761

546. RXN2T-236
   1-18:3-2-18:0-diacylglycerol + H2O => mono-linolein + oleate + H+  (cytosol)

547. RXN2T-238
   1-18:3-2-18:0-diacylglycerol + H2O => mono-olein + linoleate + H+  (cytosol)

548. RXN2T-235
   1-18:3-2-18:0-diacylglycerol + H2O => mono-lineleolein + H+ + stearate  (cytosol)

549. RXN2T-237
   1-18:3-2-18:0-diacylglycerol + H2O => glycerol 1-stearate + alpha-linolenate + H+  (cytosol)

550. RXN2T-317
   1-18:3-2-18:0-diacylglycerol + stearoyl-CoA => CoA + 1-18:0-2-18:1-3-18:2-triacylglycerol  (cytosol)
   Genes: NCU02665

551. RXN2T-217
   1-18:0-2-18:1-3-18:2-triacylglycerol + H2O => 1-18:0-2-18:1-diacylglycerol + linoleate + H+  (cytosol)
   Genes: NCU03325 or NCU10506 or NCU00761

552. RXN2T-252
   1-18:0-2-18:1-diacylglycerol + H2O => mono-olein + H+ + stearate  (cytosol)

553. RXN2T-253
   1-18:0-2-18:1-diacylglycerol + H2O => glycerol 1-stearate + oleate + H+  (cytosol)

554. RXN2T-334
   linoleoyl-CoA + 1-18:0-2-18:1-diacylglycerol => CoA + 1-18:0-2-18:1-3-18:2-triacylglycerol  (cytosol)
   Genes: NCU02665

555. RXN2T-216
   1-18:0-2-18:1-3-18:2-triacylglycerol + H2O => 1-18:1-2-18:1-diacylglycerol + oleate + H+  (cytosol)
   Genes: NCU03325 or NCU10506 or NCU00761

556. RXN2T-341
   1-18:1-2-18:1-diacylglycerol + oleoyl-CoA => CoA + 1-18:0-2-18:1-3-18:2-triacylglycerol  (cytosol)
   Genes: NCU02665

557. RXN2T-214
   1-18:0-2-18:1-3-18:2-triacylglycerol + H2O => 1-18:3-2-18:0-diacylglycerol + H+ + stearate  (cytosol)
   Genes: NCU03325 or NCU10506 or NCU00761

558. RXN2T-215
   1-18:0-2-18:1-3-18:2-triacylglycerol + H2O => arachidate + 1-18:3-2-16:0-diacylglycerol + H+  (cytosol)
   Genes: NCU03325 or NCU10506 or NCU00761

559. RXN2T-240
   1-18:3-2-16:0-diacylglycerol + H2O => glycerol 1-palmitate + alpha-linolenate + H+  (cytosol)

560. RXN2T-239
   1-18:3-2-16:0-diacylglycerol + H2O => mono-lineleolein + palmitate + H+  (cytosol)

561. RXN2T-377
   1-18:0-2-20:4-phosphatidate + 1-18:3-2-16:0-diacylglycerol <=> 1-18:0-2-18:2-3-18:3-triacylglycerol + 1-oleyl-2-lyso-phosphatidate  (cytosol)
   Genes: NCU02416

562. RXN2T-204
   1-18:0-2-18:2-3-18:3-triacylglycerol + H2O => 1-18:3-2-18:0-diacylglycerol + linoleate + H+  (cytosol)
   Genes: NCU03325 or NCU10506 or NCU00761

563. RXN2T-305
   linoleoyl-CoA + 1-oleyl-2-lyso-phosphatidate => CoA + 1-18:0-2-18:3-phosphatidate  (cytosol)
   Genes: NCU00168 or NCU07741 or NCU06194

564. RXN2T-360
   1-16:0-2-18:1-phosphatidate + 1-20:0-2-18:0-diacylglycerol <=> 1-16:0-2-18:0-3-20:0-triacylglycerol + 1-oleyl-2-lyso-phosphatidate  (cytosol)
   Genes: NCU02416

565. RXN2T-221
   1-16:0-2-18:0-3-20:0-triacylglycerol + H2O => 1-20:0-2-18:0-diacylglycerol + palmitate + H+  (cytosol)
   Genes: NCU03325 or NCU10506 or NCU00761

566. RXN2T-315
   arachidoyl-CoA + 1-20:0-2-18:0-diacylglycerol => CoA + 1-16:0-2-18:0-3-24:0-triacylglycerol  (cytosol)
   Genes: NCU02665

567. RXN2T-203
   1-16:0-2-18:0-3-24:0-triacylglycerol + H2O => 1-16:0-2-18:0-diacylglycerol + H+ + lignocerate  (cytosol)
   Genes: NCU03325 or NCU10506 or NCU00761

568. RXN2T-381
   1-18:0-2-20:4-phosphatidate + 1-16:0-2-18:0-diacylglycerol <=> 1-linoleneoyl-2-lyso-phosphatidate + 1-16:0-2-18:0-3-20:0-triacylglycerol  (cytosol)
   Genes: NCU02416

569. RXN2T-300
   1-linoleneoyl-2-lyso-phosphatidate + stearoyl-CoA => CoA + 1-18:1-2-18:2-phosphatidate  (cytosol)
   Genes: NCU00168 or NCU07741 or NCU06194

570. RXN2T-280
   arachidoyl-CoA + 1-linoleneoyl-2-lyso-phosphatidate => CoA + 1-18:0-2-20:4-phosphatidate  (cytosol)
   Genes: NCU00168 or NCU07741 or NCU06194

571. RXN2T-222
   1-16:0-2-18:0-3-20:0-triacylglycerol + H2O => arachidate + 1-16:0-2-18:0-diacylglycerol + H+  (cytosol)
   Genes: NCU03325 or NCU10506 or NCU00761

572. RXN2T-322
   1-20:0-2-18:0-diacylglycerol + palmitoyl-CoA => CoA + 1-16:0-2-18:0-3-20:0-triacylglycerol  (cytosol)
   Genes: NCU02665

573. RXN2T-297
   1-oleyl-2-lyso-phosphatidate + oleoyl-CoA => CoA + 1-18:1-2-18:1-phosphatidate  (cytosol)
   Genes: NCU00168 or NCU07741 or NCU06194

574. RXN2T-316
   arachidoyl-CoA + 1-18:3-2-16:0-diacylglycerol => CoA + 1-18:0-2-18:1-3-18:2-triacylglycerol  (cytosol)
   Genes: NCU02665

575. RXN2T-66
   linoleoyl-CoA + NADH + oxygen + H+ => linolenoyl-CoA + NAD+ + 2 H2O  (cytosol)
   Genes: NCU02408 or NCU09497

576. LINOLENOYL-RXN
   linolenoyl-CoA + H2O => CoA + alpha-linolenate + H+  (cytosol)
   Genes: NCU00580

577. RXN2T-294
   linoleoyl-CoA + 1-stearoylglycerol 3-phosphate => CoA + 1-18:1-2-18:1-phosphatidate  (cytosol)
   Genes: NCU00168 or NCU07741 or NCU06194

578. RXN2T-335
   linoleoyl-CoA + 1-16:0-2-18:1-diacylglycerol => CoA + 1-16:0-2-18:1-3-18:2-triacylglycerol  (cytosol)
   Genes: NCU02665

579. RXN-9546
   trans-2,3-stearoyl-CoA + NADPH + H+ => NADP+ + stearoyl-CoA  (cytosol)

580. RXN2T-309
   sn-glycerol-3-phosphate + stearoyl-CoA => CoA + 1-stearoylglycerol 3-phosphate  (cytosol)
   Genes: NCU05985 or NCU11282

581. RXN2T-303
   linoleneoyl-CoA + 1-stearoylglycerol 3-phosphate => CoA + 1-18:0-2-18:3-phosphatidate  (cytosol)
   Genes: NCU00168 or NCU07741 or NCU06194

582. RXN2T-286
   1-stearoylglycerol 3-phosphate + palmitoyl-CoA => CoA + 1-16:0-2-18:0-phosphatidate  (cytosol)
   Genes: NCU00168 or NCU07741 or NCU06194

583. RXN2T-302
   linoleneoyl-CoA + 1-stearoylglycerol 3-phosphate => CoA + 1-18:1-2-18:2-phosphatidate  (cytosol)
   Genes: NCU00168 or NCU07741 or NCU06194

584. RXN2T-321
   1-16:0-2-18:1-diacylglycerol + stearoyl-CoA => CoA + 1-16:0-2-18:0-3-18:1-triacylglycerol  (cytosol)
   Genes: NCU02665

585. RXN2T-107
   oxygen + stearoyl-CoA => trans-2,3-stearoyl-CoA + hydrogen peroxide  (cytosol)

586. RXN-9624
   stearoyl-CoA + H2O => CoA + H+ + stearate  (cytosol)
   Genes: NCU00580

587. RXN2T-320
   1-18:3-2-18:2-diacylglycerol + stearoyl-CoA => CoA + 1-18:0-2-18:2-3-18:3-triacylglycerol  (cytosol)
   Genes: NCU02665

588. SERINE-C-PALMITOYLTRANSFERASE-RXN
   palmitoyl-CoA + H+ + L-serine => CO2 + CoA + 3-dehydrosphinganine  (cytosol)
   Genes: NCU06870 and NCU00447

589. 3-DEHYDROSPHINGANINE-REDUCTASE-RXN
   3-dehydrosphinganine + NADPH + H+ => sphinganine + NADP+  (cytosol)
   Genes: NCU00302

590. RXN3O-1380
   sphinganine + NADPH + oxygen + H+ => NADP+ + 4-hydroxysphinganine + H2O  (cytosol)
   Genes: NCU06465

591. RXN3O-458
   ATP + 4-hydroxysphinganine => ADP + phytosphingosine-1-P + H+  (cytosol)
   Genes: NCU07937

592. RXN3O-504
   phytosphingosine-1-P + H2O => 4-hydroxysphinganine + phosphate  (cytosol)
   Genes: NCU03504

593. SPHINGANINE-KINASE-RXN
   ATP + sphinganine => ADP + sphinganine 1-phosphate + H+  (cytosol)
   Genes: NCU07937

594. DHS-PHOSPHATASE-RXN
   sphinganine 1-phosphate + H2O => sphinganine + phosphate  (cytosol)
   Genes: NCU03504

595. SPHINGANINE-1-PHOSPHATE-ALDOLASE-RXN
   sphinganine 1-phosphate => palmitaldehyde + phosphoryl-ethanolamine  (cytosol)
   Genes: NCU06761

596. RXN2T-460
   NAD+ + palmitaldehyde + H2O => NADH + palmitate + 2 H+  (cytosol)
   Genes: NCU00378 or NCU03415 or NCU07053

597. 2.1.1.103-RXN
   phosphoryl-ethanolamine + S-adenosyl-L-methionine => S-adenosyl-L-homocysteine + N-methylethanolamine phosphate + H+  (cytosol)

598. RXN-5642
   N-methylethanolamine phosphate + S-adenosyl-L-methionine => S-adenosyl-L-homocysteine + N-dimethylethanolamine phosphate + H+  (cytosol)

599. RXN-5643
   N-dimethylethanolamine phosphate + S-adenosyl-L-methionine => S-adenosyl-L-homocysteine + phosphoryl-choline + H+  (cytosol)

600. 2.7.7.15-RXN
   CTP + phosphoryl-choline + H+ => CDP-choline + diphosphate  (cytosol)
   Genes: NCU03880

601. RXN2T-266
   CDP-choline + 1-18:3-2-18:2-diacylglycerol => CMP + 1-18:3-2-18:2-phosphatidylcholine + H+  (cytosol)
   Genes: NCU01993 or NCU03223

602. RXN2T-177
   1-18:3-2-18:2-phosphatidylcholine + H2O => choline + 1-18:2-2-18:3-phosphatidate + H+  (cytosol)
   Genes: NCU06342 or NCU10400 or NCU03955

603. RXN2T-171
   1-18:3-2-18:2-phosphatidylcholine + H2O => 1-18:3-2-18:2-diacylglycerol + phosphoryl-choline + H+  (cytosol)
   Genes: NCU03243

604. RXN2T-265
   CDP-choline + 1-18:3-2-18:2-diacylglycerol => CMP + 1-18:2-2-18:3-phosphatidylcholine + H+  (cytosol)
   Genes: NCU01993 or NCU03223

605. RXN2T-170
   1-18:2-2-18:3-phosphatidylcholine + H2O => 1-18:3-2-18:2-diacylglycerol + phosphoryl-choline + H+  (cytosol)
   Genes: NCU03243

606. RXN2T-176
   1-18:2-2-18:3-phosphatidylcholine + H2O => choline + 1-18:2-2-18:3-phosphatidate + H+  (cytosol)
   Genes: NCU06342 or NCU10400 or NCU03955

607. RXN2T-108
   oxygen + palmitoyl-CoA => trans-hexadec-2-enoyl-CoA + hydrogen peroxide  (cytosol)

608. RXN2T-455
   trans-hexadec-2-enoyl-CoA + NADPH + H+ => NADP+ + palmitoyl-CoA  (cytosol)
   Genes: NCU00655

609. PALMITOYL-COA-HYDROLASE-RXN
   palmitoyl-CoA + H2O => CoA + palmitate + H+  (cytosol)
   Genes: NCU00580

610. RXN2T-324
   1-18:3-2-18:1-diacylglycerol + palmitoyl-CoA => CoA + 1-16:0-2-18:1-3-18:3-triacylglycerol  (cytosol)
   Genes: NCU02665

611. RXN2T-257
   1-16:0-2-18:1-diacylglycerol + H2O => glycerol 1-palmitate + oleate + H+  (cytosol)

612. RXN2T-172
   1-16:0-2-18:1-phosphatidylcholine + H2O => 1-16:0-2-18:1-diacylglycerol + phosphoryl-choline + H+  (cytosol)
   Genes: NCU03243

613. RXN2T-245
   1-18:3-2-18:1-diacylglycerol + H2O => mono-lineleolein + oleate + H+  (cytosol)

614. RXN2T-198
   linoleneoyl-CoA + H2O => CoA + alpha-linolenate + H+  (cytosol)
   Genes: NCU00580

615. RXN2T-311
   linoleneoyl-CoA + sn-glycerol-3-phosphate => CoA + 1-linoleneoyl-2-lyso-phosphatidate  (cytosol)
   Genes: NCU05985 or NCU11282

616. RXN3DJ-11417
   ATP + sphingosine => ADP + sphingosine-1-phosphate + H+  (cytosol)
   Genes: NCU07937

617. RXN3DJ-25
   sphingosine-1-phosphate + H2O => phosphate + sphingosine  (cytosol)
   Genes: NCU03504

618. RXN3DJ-11230
   sphingosine-1-phosphate => 2-trans-Hexadecenal + phosphoryl-ethanolamine  (cytosol)
   Genes: NCU06761

619. 2-HEXADECENAL-REDUCTASE-RXN
   2-trans-Hexadecenal + NADPH + H+ => NADP+ + palmitaldehyde  (cytosol)
   Genes: NCU02299

620. RXN2T-55
   acetyl-CoA + 8 malonyl-CoA + 8 NADH + 8 NADPH + 24 H+ => 8 CO2 + 8 CoA + 8 NAD+ + 8 NADP+ + stearoyl-CoA + 8 H2O  (cytosol)

621. 2-METHYLCITRATE-SYNTHASE-RXN
   oxaloacetate + propanoyl-CoA + H2O => CoA + (2S,3S)-2-methylcitrate + H+  (cytosol)
   Genes: tca-2 [NCU02482]

622. 2-METHYLCITRATE-DEHYDRATASE-RXN
   (2S,3S)-2-methylcitrate => cis-2-methylaconitate + H2O  (cytosol)
   Genes: NCU00680

623. 4.2.1.99-RXN
   cis-2-methylaconitate + H2O => (2R,3S)-2-methylisocitrate  (cytosol)
   Genes: NCU04280

624. METHYLISOCITRATE-LYASE-RXN
   (2R,3S)-2-methylisocitrate => pyruvate + succinate  (cytosol)
   Genes: mig-11 [NCU00187]

625. SUCCINYL-COA-HYDROLASE-RXN
   succinyl-CoA + H2O <=> CoA + H+ + succinate  (cytosol)
   Genes: NCU00580

626. RXN-7643
   2-oxoisovalerate + H+ => CO2 + isobutanal  (cytosol)
   Genes: cfp [NCU02193] or ilv-5 [NCU02397]

627. RXN2T-463
   isobutanal + NADP+ + H2O => 2-butanoate + NADPH + 2 H+  (cytosol)
   Genes: NCU07442

628. RXN2T-462
   isobutanal + NAD+ + H2O => 2-butanoate + NADH + 2 H+  (cytosol)
   Genes: NCU00378 or NCU03415 or NCU07053

629. SULFITE-REDUCT-RXN
   3 NADPH + 5 H+ + sulfite => hydrogen sulfide + 3 NADP+ + 3 H2O  (cytosol)
   Genes: cys-2 [NCU04077] and cys-4 [NCU05238]

630. SULFITE-OXIDASE-RXN
   oxygen + sulfite + H2O => hydrogen peroxide + sulfate  (cytosol)
   Genes: NCU04474 or NCU06931

631. SULFATE-ADENYLYLTRANS-RXN
   ATP + H+ + sulfate => adenosine 5'-phosphosulfate + diphosphate  (cytosol)
   Genes: cys-11 [NCU01985]

632. ADENYLYLSULFKIN-RXN
   adenosine 5'-phosphosulfate + ATP => ADP + phosphoadenosine-5'-phosphosulfate + H+  (cytosol)
   Genes: NCU09896

633. 1.8.4.8-RXN
   phosphoadenosine-5'-phosphosulfate + a reduced thioredoxin => adenosine 3',5'-bisphosphate + an oxidized thioredoxin + 2 H+ + sulfite  (cytosol)
   Genes: NCU02005

634. 325-BISPHOSPHATE-NUCLEOTIDASE-RXN
   adenosine 3',5'-bisphosphate + H2O <=> AMP + phosphate  (cytosol)
   Genes: NCU09567 or NCU04069

635. SUCCSEMIALDDEHYDROG-RXN
   NADP+ + succinate semialdehyde + H2O => NADPH + 2 H+ + succinate  (cytosol)
   Genes: NCU00936

636. SUCCINATE-SEMIALDEHYDE-DEHYDROGENASE-RXN
   NAD+ + succinate semialdehyde + H2O => NADH + 2 H+ + succinate  (cytosol)
   Genes: NCU00936

637. RXN0-5114
   3-phospho-L-serine + H2O => phosphate + L-serine  (cytosol)
   Genes: NCU02004

638. RXN0-2381
   indole-3-glycerol-phosphate + L-serine => D-glyceraldehyde-3-phosphate + L-tryptophan + H2O  (cytosol)
   Genes: trp-3 [NCU08409]

639. 2.6.1.28-RXN
   phenylpyruvate + L-tryptophan => indole-3-pyruvate + L-phenylalanine  (cytosol)
   Genes: NCU03756

640. 4.1.1.74-RXN
   indole-3-pyruvate + H+ => CO2 + indole acetaldehyde  (cytosol)
   Genes: ilv-5 [NCU02397]

641. RXN-10715
   indole acetaldehyde + NAD+ + H2O => indole-3-acetate + NADH + 2 H+  (cytosol)
   Genes: NCU00378 or NCU03415 or NCU07053

642. TRYPTOPHAN-23-DIOXYGENASE-RXN
   oxygen + 2 H+ + L-tryptophan => N-formylkynurenine  (cytosol)
   Genes: NCU05752

643. ARYLFORMAMIDASE-RXN
   N-formylkynurenine + H2O => formate + kynurenine + 3 H+  (cytosol)
   Genes: nic-4 [NCU03347]

644. KYNURENINE-3-MONOOXYGENASE-RXN
   kynurenine + NADPH + oxygen + H+ => 3-hydroxy-L-kynurenine + NADP+ + H2O  (cytosol)
   Genes: NCU06924

645. 3-HYDROXY-KYNURENINASE-RXN
   3-hydroxy-L-kynurenine + H2O => 3-hydroxyanthranilate + L-alanine + H+  (cytosol)
   Genes: NCU00463 or NCU09183

646. 1.13.11.6-RXN
   3-hydroxyanthranilate + oxygen => aminocarboxymuconate semialdehyde + H+  (cytosol)
   Genes: NCU03282

647. RXN-5721
   aminocarboxymuconate semialdehyde => quinolinate + H2O  (cytosol)
   Genes: none (spontaneous)

648. QUINOPRIBOTRANS-RXN
   2 H+ + 5-phospho-alpha-D-ribose 1-diphosphate + quinolinate => CO2 + nicotinate mononucleotide + diphosphate  (cytosol)
   Genes: NCU02998 or NCU02998

649. NICONUCADENYLYLTRAN-RXN
   ATP + nicotinate mononucleotide + H+ => nicotinate adenine dinucleotide + diphosphate  (cytosol)
   Genes: nic-5 [NCU04019]

650. NAD-SYNTH-GLN-RXN
   ATP + nicotinate adenine dinucleotide + L-glutamine + H2O => AMP + L-glutamate + NAD+ + diphosphate + H+  (cytosol)
   Genes: NCU04648

651. AMINO-CARBOXYMUCONATE-SEMIALDEHYDE-RXN
   aminocarboxymuconate semialdehyde + H+ <=> 2-aminomuconate semialdehyde + CO2  (cytosol)
   Genes: NCU09844 or NCU06058 or NCU06417

652. KYNURENINASE-RXN
   kynurenine + H2O => anthranilate + L-alanine + H+  (cytosol)
   Genes: NCU00463 or NCU09183

653. PRTRANS-RXN
   anthranilate + 5-phospho-alpha-D-ribose 1-diphosphate => N-(5'-phosphoribosyl)-anthranilate + diphosphate  (cytosol)
   Genes: trp-4 [NCU04411]

654. PRAISOM-RXN
   N-(5'-phosphoribosyl)-anthranilate => 1-(o-carboxyphenylamino)-1'-deoxyribulose-5'-phosphate  (cytosol)
   Genes: (trp-2 [NCU05129] and trp-1 [NCU00200]) or trp-1 [NCU00200]

655. IGPSYN-RXN
   1-(o-carboxyphenylamino)-1'-deoxyribulose-5'-phosphate + H+ => CO2 + indole-3-glycerol-phosphate + H2O  (cytosol)
   Genes: (trp-2 [NCU05129] and trp-1 [NCU00200]) or trp-1 [NCU00200]

656. RXN-5641
   H+ + L-serine => CO2 + ethanolamine  (cytosol)

657. ETHANOLAMINE-KINASE-RXN
   ATP + ethanolamine => ADP + phosphoryl-ethanolamine + H+  (cytosol)
   Genes: NCU02726

658. RXN-5761
   ethanolamine + S-adenosyl-L-methionine => S-adenosyl-L-homocysteine + N-monomethylethanolamine + H+  (cytosol)

659. RXN-5762
   N-monomethylethanolamine + S-adenosyl-L-methionine => S-adenosyl-L-homocysteine + N-dimethylethanolamine + H+  (cytosol)

660. RXN-5763
   N-dimethylethanolamine + S-adenosyl-L-methionine => S-adenosyl-L-homocysteine + choline + H+  (cytosol)

661. 4.3.1.17-RXN
   L-serine => ammonia + H+ + pyruvate  (cytosol)
   Genes: NCU03761

662. SERINE-O-ACETTRAN-RXN
   acetyl-CoA + L-serine => O-acetyl-L-serine + CoA  (cytosol)

663. 5.1.1.18-RXN
   L-serine => D-serine  (cytosol)
   Genes: NCU03607

664. DSERDEAM-RXN
   D-serine => ammonia + H+ + pyruvate  (cytosol)
   Genes: NCU16362 or NCU02450

665. RXN0-2382
   indole + L-serine => L-tryptophan + H2O  (cytosol)
   Genes: trp-3 [NCU08409]

666. 3PGAREARR-RXN
   3-phospho-D-glycerate <=> 2-phospho-D-glycerate  (cytosol)
   Genes: emp-6 [NCU02252] and emp-6 [NCU02252]

667. 2PGADEHYDRAT-RXN
   2-phospho-D-glycerate <=> phosphoenolpyruvate + H2O  (cytosol)
   Genes: emp-7 [NCU10042] or (NCU01870 and NCU01870)

668. PEPCARBOX-RXN
   oxaloacetate + H+ + phosphate <=> CO2 + phosphoenolpyruvate + H2O  (cytosol)
   Genes: acu-6 [NCU09873]

669. PEPDEPHOS-RXN
   ADP + phosphoenolpyruvate + H+ => ATP + pyruvate  (cytosol)
   Genes: ace-8 [NCU06075]

670. GLUCOSAMINEPNACETYLTRANS-RXN
   acetyl-CoA + D-glucosamine-6-phosphate => CoA + N-acetyl-D-glucosamine-6-phosphate + H+  (cytosol)
   Genes: NCU01902

671. NAG6PDEACET-RXN
   N-acetyl-D-glucosamine-6-phosphate + H2O => acetate + D-glucosamine-6-phosphate  (cytosol)
   Genes: NCU04725

672. PHOSACETYLGLUCOSAMINEMUT-RXN
   N-acetyl-D-glucosamine-6-phosphate => N-acetyl-glucosamine-1-phosphate  (cytosol)
   Genes: NCU07458

673. NAG1P-URIDYLTRANS-RXN
   N-acetyl-glucosamine-1-phosphate + H+ + UTP => diphosphate + UDP-alpha-N-acetyl-D-glucosamine  (cytosol)
   Genes: NCU02109

674. RXN2T-41
   2 UDP-alpha-N-acetyl-D-glucosamine + H2O => N,N'-diacetylchitobiose + 2 H+ + 2 UDP  (cytosol)
   Genes: chs-5 [NCU04352] or NCU04350 or chs-1 [NCU03611] or chs-4 [NCU09324] or chs-6 [NCU05268] or NCU05239 or chs-3 [NCU04251]

675. PRPPAMIDOTRANS-RXN
   L-glutamine + 5-phospho-alpha-D-ribose 1-diphosphate + H2O => 5-phospho-beta-D-ribosyl-amine + L-glutamate + diphosphate  (cytosol)
   Genes: ad-7 [NCU04216]

676. ANTHRANSYN-RXN
   chorismate + L-glutamine => anthranilate + L-glutamate + H+ + pyruvate  (cytosol)
   Genes: (trp-2 [NCU05129] and trp-1 [NCU00200]) or trp-1 [NCU00200]

677. CTPSYN-RXN
   ATP + L-glutamine + UTP + H2O => ADP + CTP + L-glutamate + 2 H+ + phosphate  (cytosol)
   Genes: NCU00261

678. RXN2T-89
   ATP + CTP + GTP + UTP => tRNAile  (cytosol)

679. RXN2T-87
   ATP + CTP + GTP + UTP => tRNAgly  (cytosol)

680. RXN2T-91
   ATP + CTP + GTP + UTP => tRNAlys  (cytosol)

681. RXN2T-86
   ATP + CTP + GTP + UTP => tRNAgln  (cytosol)

682. RXN2T-97
   ATP + CTP + GTP + UTP => tRNAtrp  (cytosol)

683. RXN2T-85
   ATP + CTP + GTP + UTP => tRNAGlu  (cytosol)

684. RXN2T-92
   ATP + CTP + GTP + UTP => tRNAmet  (cytosol)

685. RXN2T-99
   ATP + CTP + GTP + UTP => tRNAval  (cytosol)

686. RXN2T-98
   ATP + CTP + GTP + UTP => tRNAtyr  (cytosol)

687. RXN2T-83
   ATP + CTP + GTP + UTP => tRNAasp  (cytosol)

688. CDPKIN-RXN
   ATP + CDP <=> ADP + CTP  (cytosol)
   Genes: ndk-1 [NCU04202]

689. RXN2T-88
   ATP + CTP + GTP + UTP => tRNAhis  (cytosol)

690. RXN2T-82
   ATP + CTP + GTP + UTP => tRNAasn  (cytosol)

691. RXN2T-93
   ATP + CTP + GTP + UTP => tRNAphe  (cytosol)

692. RXN2T-84
   ATP + CTP + GTP + UTP => tRNAcys  (cytosol)

693. RXN2T-81
   ATP + CTP + GTP + UTP => tRNAarg  (cytosol)

694. RXN2T-80
   ATP + CTP + GTP + UTP => tRNAala  (cytosol)

695. RXN2T-94
   ATP + CTP + GTP + UTP => tRNApro  (cytosol)

696. RXN2T-95
   ATP + CTP + GTP + UTP => tRNAser  (cytosol)

697. RXN2T-96
   ATP + CTP + GTP + UTP => tRNAthr  (cytosol)

698. RXN2T-90
   ATP + CTP + GTP + UTP => tRNAleu  (cytosol)

699. RXN2T-141
   CTP + H2O => CDP + H+ + phosphate  (cytosol)
   Genes: NCU01612 or NCU05802 or NCU01441 or NCU03808 or NCU06318 or NCU02728 or NCU08928 or NCU01143

700. RXN2T-156
   CDP + H2O <=> CMP + H+ + phosphate  (cytosol)
   Genes: NCU08027

701. RXN2T-157
   CDP + H2O <=> cytidine 2'-monophosphate + H+ + phosphate  (cytosol)
   Genes: NCU08027

702. RIBONUCLEOSIDE-DIP-REDUCTII-RXN
   CDP + a reduced glutaredoxin => dCDP + an oxidized glutaredoxin + H2O  (cytosol)

703. DCDPKIN-RXN
   ATP + dCDP => ADP + dCTP  (cytosol)
   Genes: ndk-1 [NCU04202]

704. RXN2T-144
   dCTP + H2O => dCDP + H+ + phosphate  (cytosol)
   Genes: NCU01612 or NCU05802 or NCU01441 or NCU03808 or NCU06318 or NCU02728 or NCU08928 or NCU01143

705. DCTP-DEAM-RXN
   dCTP + H2O => ammonia + dUTP  (cytosol)

706. GLUTAMIN-RXN
   L-glutamine + H2O => ammonia + L-glutamate + H+  (cytosol)
   Genes: NCU03648 or NCU03861

707. PABASYN-RXN
   chorismate + L-glutamine => 4-amino-4-deoxychorismate + L-glutamate  (cytosol)
   Genes: NCU06714

708. ADCLY-RXN
   4-amino-4-deoxychorismate => p-aminobenzoate + H+ + pyruvate  (cytosol)
   Genes: NCU04246

709. H2PTEROATESYNTH-RXN
   6-hydroxymethyl-dihydropterin diphosphate + p-aminobenzoate => 7,8-dihydropteroate + diphosphate  (cytosol)
   Genes: NCU09930

710. ASNSYNB-RXN
   ATP + L-glutamine + L-aspartate + H2O => AMP + L-asparagine + L-glutamate + diphosphate + H+  (cytosol)
   Genes: asn-2 [NCU07300] and NCU04303

711. ASPARAGHYD-RXN
   L-asparagine + H2O => ammonia + L-aspartate + H+  (cytosol)
   Genes: NCU01757 or NCU05624 or NCU03768

712. ASPARTATEKIN-RXN
   ATP + L-aspartate => ADP + L-aspartyl-4-phosphate  (cytosol)
   Genes: NCU04118

713. ASPARTATE-SEMIALDEHYDE-DEHYDROGENASE-RXN
   L-aspartyl-4-phosphate + NADPH + H+ => L-aspartate-semialdehyde + NADP+ + phosphate  (cytosol)
   Genes: hom-1 [NCU00554]

714. RXN2T-490
   L-aspartate-semialdehyde + NADH + H+ => L-homoserine + NAD+  (cytosol)
   Genes: NCU03935

715. HOMOSERKIN-RXN
   ATP + L-homoserine => ADP + O-phospho-L-homoserine + H+  (cytosol)
   Genes: thr-4 [NCU04277]

716. THRESYN-RXN
   O-phospho-L-homoserine + H2O => phosphate + L-threonine  (cytosol)
   Genes: NCU03425

717. THREDEHYD-RXN
   L-threonine => 2-oxobutanoate + ammonia + H+  (cytosol)
   Genes: NCU02450

718. THREONINE-ALDOLASE-RXN
   L-threonine => acetaldehyde + glycine  (cytosol)
   Genes: thr-5 [NCU00944]

719. RXN2T-452
   glycine + oxygen + H2O => ammonia + glyoxylate + hydrogen peroxide + H+  (cytosol)
   Genes: lao [NCU01066] or NCU01106

720. GLYOXYLATE-REDUCTASE-NADP+-RXN
   glyoxylate + NADPH + H+ => glycolate + NADP+  (cytosol)
   Genes: NCU07931

721. RXN-969
   glycolate + oxygen => glyoxylate + hydrogen peroxide  (cytosol)
   Genes: NCU07362

722. DHLBXANAU-RXN
   chloroacetate + H2O <=> chloride + glycolate + H+  (cytosol)
   Genes: NCU03617

723. RXN-7566
   glycine + phosphate + a reduced thioredoxin => acetylphosphate + ammonia + an oxidized thioredoxin + H2O  (cytosol)

724. ACETATEKIN-RXN
   acetylphosphate + ADP => acetate + ATP  (cytosol)
   Genes: NCU02712

725. 5-AMINOLEVULINIC-ACID-SYNTHASE-RXN
   glycine + H+ + succinyl-CoA => 5-amino-levulinate + CO2 + CoA  (cytosol)
   Genes: NCU06189

726. GSAAMINOTRANS-RXN
   glutamate-1-semialdehyde <=> 5-amino-levulinate  (cytosol)
   Genes: NCU09304

727. PORPHOBILSYNTH-RXN
   2 5-amino-levulinate => porphobilinogen + H+ + 2 H2O  (cytosol)
   Genes: NCU01013

728. OHMETHYLBILANESYN-RXN
   4 porphobilinogen + H2O => 4 ammonia + hydroxymethylbilane + 4 H+  (cytosol)
   Genes: NCU10292

729. UROGENIIISYN-RXN
   hydroxymethylbilane => uroporphyrinogen-III + H2O  (cytosol)
   Genes: NCU02395

730. UROGENDECARBOX-RXN
   4 H+ + uroporphyrinogen-III => 4 CO2 + coproporphyrinogen III  (cytosol)
   Genes: NCU02771

731. RXN0-1461
   coproporphyrinogen III + oxygen + 2 H+ => 2 CO2 + protoporphyrinogen IX + 2 H2O  (cytosol)
   Genes: NCU01546

732. PROTOPORGENOXI-RXN
   3 oxygen + protoporphyrinogen IX => 3 hydrogen peroxide + protoporphyrin IX  (cytosol)
   Genes: NCU16398

733. PROTOHEMEFERROCHELAT-RXN
   Fe2+ + protoporphyrin IX => protoheme IX + 2 H+  (cytosol)
   Genes: NCU08291

734. HEMEOSYN-RXN
   (2E,6E)-farnesyl diphosphate + protoheme IX + H2O <=> heme o + diphosphate  (cytosol)
   Genes: NCU06141

735. UROPORIIIMETHYLTRANSA-RXN
   S-adenosyl-L-methionine + uroporphyrinogen-III => S-adenosyl-L-homocysteine + precorrin-1 + H+  (cytosol)
   Genes: thi-4 [NCU07849] or NCU00602

736. RXN-8675
   precorrin-1 + S-adenosyl-L-methionine => S-adenosyl-L-homocysteine + precorrin-2  (cytosol)
   Genes: thi-4 [NCU07849] or NCU00602

737. SARCOX-RXN
   oxygen + sarcosine + H2O <=> formaldehyde + glycine + hydrogen peroxide  (cytosol)
   Genes: NCU04768

738. THREODEHYD-RXN
   NAD+ + L-threonine => 2-amino-3-oxobutanoate + NADH + 2 H+  (cytosol)
   Genes: NCU00403

739. AKBLIG-RXN
   2-amino-3-oxobutanoate + CoA + H+ => acetyl-CoA + glycine  (cytosol)
   Genes: NCU00447

740. RXN-7929
   (3S)-citryl-CoA <=> acetyl-CoA + oxaloacetate  (cytosol)
   Genes: NCU02734

741. PEPCARBOXYKIN-RXN
   ATP + oxaloacetate => ADP + CO2 + phosphoenolpyruvate  (cytosol)
   Genes: acu-6 [NCU09873]

742. HOMOSERDEAM-RXN
   L-homoserine => 2-oxobutanoate + ammonia + H+  (cytosol)
   Genes: cys-16 [NCU09230]

743. RXN2T-489
   L-aspartate-semialdehyde + NADPH + H+ => L-homoserine + NADP+  (cytosol)
   Genes: NCU03935

744. ARGSUCCINSYN-RXN
   ATP + L-aspartate + L-citrulline => AMP + L-arginino-succinate + diphosphate + H+  (cytosol)
   Genes: arg-1 [NCU02639]

745. ARGSUCCINLYA-RXN
   L-arginino-succinate => L-arginine + fumarate  (cytosol)
   Genes: arg-10 [NCU08162]

746. ARGINASE-RXN
   L-arginine + H2O => L-ornithine + urea  (cytosol)
   Genes: aga-1 [NCU02333]

747. CYSTEINE-DIOXYGENASE-RXN
   L-cysteine + oxygen => 3-sulfinoalanine + H+  (cytosol)
   Genes: NCU06625

748. CYSTAGLY-RXN
   L-cystathionine + H2O => 2-oxobutanoate + ammonia + L-cysteine + H+  (cytosol)
   Genes: cys-16 [NCU09230]

749. RXN-5061
   5,10-methylene-THF + 2 a reduced ferredoxin => 5-methyl-tetrahydrofolate + 2 an oxidized ferredoxin + 2 H+  (cytosol)

750. 1.18.1.2-RXN
   NADP+ + a reduced ferredoxin => NADPH + an oxidized ferredoxin + H+  (cytosol)
   Genes: NCU08005

751. PYRROLINECARBDEHYDROG-RXN
   (S)-1-pyrroline-5-carboxylate + NAD+ + 2 H2O => L-glutamate + NADH + H+  (cytosol)
   Genes: NCU03076

752. HYDROXYPHENYLPYRUVATE-REDUCTASE-RXN
   NADH + 4-hydroxyphenylpyruvate + H+ => 4-hydroxyphenyllactate + NAD+  (cytosol)

753. RXN3O-1118
   4-hydroxyphenyllactate => 4-coumarate + H2O  (cytosol)

754. 4-COUMARATE--COA-LIGASE-RXN
   ATP + CoA + 4-coumarate => AMP + 4-coumaroyl-CoA + diphosphate  (cytosol)
   Genes: NCU03295 or NCU05851

755. RXN3O-1120
   CoA + NAD+ + 4-coumaroyl-CoA + H2O => acetyl-CoA + 4-hydroxybenzoyl-CoA + NADH + H+  (cytosol)

756. 3.1.2.23-RXN
   4-hydroxybenzoyl-CoA + H2O => 4-hydroxybenzoate + CoA + H+  (cytosol)

757. 4-HYDROXYPHENYLPYRUVATE-DIOXYGENASE-RXN
   oxygen + 4-hydroxyphenylpyruvate => CO2 + homogentisate  (cytosol)
   Genes: NCU01830

758. HOMOGENTISATE-12-DIOXYGENASE-RXN
   homogentisate + oxygen => 4-maleyl-acetoacetate + H+  (cytosol)
   Genes: NCU05499

759. MALEYLACETOACETATE-ISOMERASE-RXN
   4-maleyl-acetoacetate => 4-fumaryl-acetoacetate  (cytosol)

760. FUMARYLACETOACETASE-RXN
   4-fumaryl-acetoacetate + H2O => acetoacetate + fumarate + H+  (cytosol)
   Genes: NCU05537

761. ACETOACETATE--COA-LIGASE-RXN
   acetoacetate + ATP + CoA => acetoacetyl-CoA + AMP + diphosphate  (cytosol)
   Genes: NCU00446 or NCU01378

762. 3-HYDROXYBUTYRATE-DEHYDROGENASE-RXN
   (R)-3-hydroxybutanoate + NAD+ <=> acetoacetate + NADH + H+  (cytosol)
   Genes: NCU02922 or NCU01904 or oar1 [NCU03525]

763. ACETYLORNDEACET-RXN
   N-acetyl-L-ornithine + H2O => acetate + L-ornithine  (cytosol)
   Genes: NCU02227

764. HISTIDPHOS-RXN
   L-histidinol-phosphate + H2O => histidinol + phosphate  (cytosol)
   Genes: NCU06974

765. RXN-8001
   histidinol + 2 NAD+ + H2O <=> L-histidine + 2 NADH + 3 H+  (cytosol)
   Genes: his-3 [NCU03139]

766. HISTOLDEHYD-RXN
   histidinol + NAD+ => histidinal + NADH + H+  (cytosol)
   Genes: his-3 [NCU03139]

767. HISTALDEHYD-RXN
   histidinal + NAD+ + H2O => L-histidine + NADH + 2 H+  (cytosol)
   Genes: his-3 [NCU03139]

768. OROPRIBTRANS-RXN
   orotate + 5-phospho-alpha-D-ribose 1-diphosphate => orotidine-5'-phosphate + diphosphate  (cytosol)
   Genes: NCU05290

769. OROTPDECARB-RXN
   orotidine-5'-phosphate + H+ => CO2 + uridine-5'-phosphate  (cytosol)
   Genes: pyr-4 [NCU03488]

770. RXN2T-154
   UDP + H2O <=> H+ + phosphate + uridine-5'-phosphate  (cytosol)
   Genes: NCU08027

771. UMPKI-RXN
   ATP + uridine-5'-phosphate => ADP + UDP  (cytosol)
   Genes: NCU02812

772. NICOTINATEPRIBOSYLTRANS-RXN
   nicotinate + H+ + 5-phospho-alpha-D-ribose 1-diphosphate => nicotinate mononucleotide + diphosphate  (cytosol)
   Genes: nic-6 [NCU00649]

773. URACIL-PRIBOSYLTRANS-RXN
   5-phospho-alpha-D-ribose 1-diphosphate + uracil => diphosphate + uridine-5'-phosphate  (cytosol)
   Genes: NCU06261 or NCU01446

774. RXN2T-272
   ATP + beta-D-ribopyranose => ADP + H+ + D-ribose-5-phosphate  (cytosol)
   Genes: NCU04339

775. 1.5.1.15-RXN
   5,10-methylene-THF + NAD+ => 5,10-methenyltetrahydrofolate + NADH  (cytosol)

776. RXN0-747
   ADP + a reduced glutaredoxin => 2'-deoxyadenosine-5'-diphosphate + an oxidized glutaredoxin + H2O  (cytosol)

777. DADPKIN-RXN
   ATP + 2'-deoxyadenosine-5'-diphosphate => ADP + dATP  (cytosol)
   Genes: ndk-1 [NCU04202]

778. RXN2T-145
   dATP + H2O => 2'-deoxyadenosine-5'-diphosphate + H+ + phosphate  (cytosol)
   Genes: NCU01612 or NCU05802 or NCU01441 or NCU03808 or NCU06318 or NCU02728 or NCU08928 or NCU01143

779. CHORISMATEMUT-RXN
   chorismate => prephenate  (cytosol)
   Genes: NCU07725

780. PREPHENATEDEHYDROG-RXN
   NAD+ + prephenate => CO2 + NADH + 4-hydroxyphenylpyruvate  (cytosol)
   Genes: NCU00468

781. PREPHENATE-DEHYDROGENASE-NADP+-RXN
   NADP+ + prephenate => CO2 + NADPH + 4-hydroxyphenylpyruvate  (cytosol)
   Genes: NCU00468

782. PREPHENATEDEHYDRAT-RXN
   prephenate + H+ => CO2 + phenylpyruvate + H2O  (cytosol)
   Genes: NCU00409

783. RXN-9283
   3-octaprenyl-4-hydroxy-5-methoxybenzoate + H+ => 2-octaprenyl-6-methoxyphenol + CO2  (cytosol)

784. 2-OCTAPRENYL-6-METHOXYPHENOL-HYDROX-RXN
   2-octaprenyl-6-methoxyphenol + oxygen + 4 H+ => 2-octaprenyl-6-methoxy-1,4-benzoquinol + H2O  (cytosol)

785. 2-OCTAPRENYL-METHOXY-BENZOQ-METH-RXN
   2-octaprenyl-6-methoxy-1,4-benzoquinol + S-adenosyl-L-methionine => S-adenosyl-L-homocysteine + 2-octaprenyl-3-methyl-6-methoxy-1,4-benzoquinol + H+  (cytosol)

786. OCTAPRENYL-METHYL-METHOXY-BENZOQ-OH-RXN
   2-octaprenyl-3-methyl-6-methoxy-1,4-benzoquinol + oxygen + H+ => 3-demethylubiquinol-8 + H2O  (cytosol)

787. DHHB-METHYLTRANSFER-RXN
   3-demethylubiquinol-8 + S-adenosyl-L-methionine => S-adenosyl-L-homocysteine + ubiquinol-8 + 2 H+  (cytosol)

788. GPPSYN-RXN
   dimethylallyl diphosphate + isopentenyl diphosphate => geranyl diphosphate + diphosphate  (cytosol)
   Genes: fpp [NCU01175]

789. FPPSYN-RXN
   isopentenyl diphosphate + geranyl diphosphate => (2E,6E)-farnesyl diphosphate + diphosphate  (cytosol)
   Genes: fpp [NCU01175]

790. 2.5.1.21-RXN
   2 (2E,6E)-farnesyl diphosphate => presqualene diphosphate + diphosphate  (cytosol)
   Genes: NCU06054

791. RXN2T-275
   presqualene diphosphate + NADPH + H+ => NADP+ + diphosphate + squalene  (cytosol)
   Genes: NCU06054

792. RXN2T-112
   NADH + oxygen + H+ + squalene => (S)-2,3-epoxysqualene + NAD+ + H2O  (cytosol)
   Genes: NCU08280

793. LANOSTEROL-SYNTHASE-RXN
   (S)-2,3-epoxysqualene => lanosterol  (cytosol)
   Genes: NCU01119

794. RXN3O-130
   lanosterol + 3 NADPH + 3 oxygen + 2 H+ => 4,4-dimethyl-5-alpha-cholesta-8,14,24-trien-3-beta-ol + formate + 3 NADP+ + 4 H2O  (cytosol)
   Genes: NCU02624

795. RXN66-306
   4,4-dimethyl-5-alpha-cholesta-8,14,24-trien-3-beta-ol + NADPH + H+ => 4,4-dimethylzymosterol + NADP+  (cytosol)
   Genes: erg-3 [NCU08762]

796. RXN2T-476
   4,4-dimethylzymosterol + NADH + oxygen + H+ => 4alpha-hydroxymethyl-4beta-methyl-5alpha-cholesta-8,24-dien-3beta-ol + NAD+ + H2O  (cytosol)
   Genes: NCU06402

797. RXN2T-474
   4alpha-hydroxymethyl-4beta-methyl-5alpha-cholesta-8,24-dien-3beta-ol + NADH + oxygen + H+ => 4alpha-formyl-4beta-methyl-5alpha-cholesta-8,24-dien-3beta-ol + NAD+ + 2 H2O  (cytosol)
   Genes: NCU06402

798. RXN2T-472
   4alpha-formyl-4beta-methyl-5alpha-cholesta-8,24-dien-3beta-ol + NADH + oxygen => 4alpha-carboxy-4beta-methyl-5alpha-cholesta-8,24-dien-3beta-ol + NAD+ + H2O  (cytosol)
   Genes: NCU06402